AGORA2 Campylobacter jejuni subsp jejuni 260 94: Sulfur metabolism
Organism: Campylobacter jejuni subsp jejuni 260 94
6 reactions and 8 genes.

- S-Alkyl-L-cysteine S-oxide <-> 2-aminoacrylic acid + Alkyl sulfenate in the cytosol. S-Alkyl-L-cysteine S-oxide alkyl-sulfenate-lyase, encoded by CJJ26094_RS01880 or WP_002855396.1.
- 2 Aryl thiol + Hydroperoxide <-> H2O + alcohol + Oxidized thiol-containing reductant (R-S-S-R) in the cytosol. thiol-containing-reductant:hydroperoxide oxidoreductase, encoded by WP_002854561.1.
- Acetoacetate + Coenzyme M + NADP+ <-> CO2 + NADPH + 2-(2-Oxopropylthio)ethanesulfonate in the cytosol. 2-mercaptoethanesulfonate,acetoacetate:NADP+ oxidoreductase, encoded by WP_002854220.1.
- alpha-D-Glucosyl-1,6-alpha-D-glucosyl-1,6-alpha-D-glucosyl-1,3-1-O- alkyl-2-O-acylglycerol + Phosphoadenosine phosphosulfate <-> 6-Sulfo-alpha-D-glucosyl-1,6-alpha-D-glucosyl-1,6-alpha-D-glucosyl- 1,3-1-O-alkyl-2-O-acylglycerol + H+ + adenosine 3,5-bismonophosphate(4-) in the cytosol. 3-Phosphoadenylylsulfate:triglucosyl-1-O-alkyl-2-O-acylglycerol 6-sulfotransferase, encoded by WP_002869424.1.
- H+ + NADPH + Oxidized thioredoxin <-> NADP+ + Reduced thioredoxin in the cytosol. Thioredoxin reductase (EC 1.8.1.9), encoded by CJJ26094_RS03240 or CJJ26094_RS04890. MetaNetX MNXR84310.
- 2 Reduced glutathione + thiosulfate(2-) <-> Oxidized glutathione + Hydrogen sulfide + Sulfite in the cytosol. Thiosulfate thiol sulfurtransferase, encoded by CJJ26094_RS05280. MetaNetX MNXR84885.

Genes: CJJ26094_RS01880, WP_002855396.1, WP_002854561.1, WP_002854220.1, WP_002869424.1, CJJ26094_RS03240, CJJ26094_RS04890, CJJ26094_RS05280